Pathway: alpha-Linolenic acid metabolism - Thermaerobacter sp. PB12/4term
KEGG pathway thep00592
Organism: Thermaerobacter sp. PB12/4term (Prokaryotes > Bacteria > Clostridia > Thermaerobacter)
Projected from a reference pathway through KEGG orthologs, so not all of it need apply to this organism.
Class: Metabolism > Lipid metabolism

## Reactions
3-Oxo-OPC8-CoA => OPC6-CoA. OPC6-CoA + Acetyl-CoA <=> CoA + 3-Oxo-OPC8-CoA (R07891, EC 2.3.1.16). Catalysed by acetyl-CoA acyltransferase: DYI95_001730, DYI95_004475.
3-Oxo-OPC6-CoA => OPC4-CoA. OPC4-CoA + Acetyl-CoA <=> CoA + 3-Oxo-OPC6-CoA (R07895, EC 2.3.1.16). Catalysed by acetyl-CoA acyltransferase: DYI95_001730, DYI95_004475.
3-Oxo-OPC4-CoA => (+)-7-Isojasmonic acid CoA. (+)-7-Isojasmonic acid CoA + Acetyl-CoA <=> CoA + 3-Oxo-OPC4-CoA (R07899, EC 2.3.1.16). Catalysed by acetyl-CoA acyltransferase: DYI95_001730, DYI95_004475.
